# 2-Oxocarboxylic acid metabolism - Chitinophaga pendula
KEGG pathway chf01210
Organism: Chitinophaga pendula (Prokaryotes > Bacteria > Bacteroidota > Chitinophaga)
Genes are placed on KEGG's reference pathway by orthology. The organism may not use every step.
Only part of this genome's gene assignments is listed here.
Class: Pathway map

Valine/isoleucine biosynthesis, pyruvate => valine / 2-oxobutanoate => isoleucine (module M00019, complete in this genome)
(1) Pyruvate => (S)-2-Acetolactate. (S)-2-Acetolactate + CO2 <=> 2 Pyruvate (R00226, EC 2.2.1.6). Catalysed by acetolactate synthase I/II/III large subunit: ilvB (KTO58_17425), KTO58_25260; acetolactate synthase I/III small subunit: ilvN (KTO58_17420).
(2) (S)-2-Acetolactate <=> 3-Hydroxy-3-methyl-2-oxobutanoic acid (R05071, EC 1.1.1.86). Catalysed by ketol-acid reductoisomerase: ilvC (KTO58_17415).
(3) 3-Hydroxy-3-methyl-2-oxobutanoic acid => (R)-2,3-Dihydroxy-3-methylbutanoate. (R)-2,3-Dihydroxy-3-methylbutanoate + NADP+ <=> 3-Hydroxy-3-methyl-2-oxobutanoic acid + NADPH + H+ (R04440, EC 1.1.1.86). Catalysed by ketol-acid reductoisomerase: ilvC.
  Alternative to steps 2-3: (S)-2-Acetolactate => (R)-2,3-Dihydroxy-3-methylbutanoate. (R)-2,3-Dihydroxy-3-methylbutanoate + NADP+ <=> (S)-2-Acetolactate + NADPH + H+ (R04439, EC 1.1.1.86). Catalysed by ketol-acid reductoisomerase: ilvC.
(4) (R)-2,3-Dihydroxy-3-methylbutanoate => 3-Methyl-2-oxobutanoic acid. (R)-2,3-Dihydroxy-3-methylbutanoate <=> 3-Methyl-2-oxobutanoic acid + H2O (R04441, EC 4.2.1.9). Catalysed by dihydroxy-acid dehydratase: ilvD (KTO58_17430).
(5) 3-Methyl-2-oxobutanoic acid <=> L-Valine. L-Valine + 2-Oxoglutarate <=> 3-Methyl-2-oxobutanoic acid + L-Glutamate (R01214, EC 2.6.1.42). Catalysed by branched-chain amino acid aminotransferase: KTO58_17435, KTO58_18730.
(6) New starting compound: 2-Oxobutanoate => (S)-2-Aceto-2-hydroxybutanoate. Pyruvate + 2-Oxobutanoate <=> (S)-2-Aceto-2-hydroxybutanoate + CO2 (R08648, EC 2.2.1.6). Catalysed by acetolactate synthase I/II/III large subunit: ilvB, KTO58_25260; acetolactate synthase I/III small subunit: ilvN.
(7) (S)-2-Aceto-2-hydroxybutanoate <=> (R)-3-Hydroxy-3-methyl-2-oxopentanoate (R05069, EC 1.1.1.86). Catalysed by ketol-acid reductoisomerase: ilvC.
(8) (R)-3-Hydroxy-3-methyl-2-oxopentanoate => (R)-2,3-Dihydroxy-3-methylpentanoate. (R)-2,3-Dihydroxy-3-methylpentanoate + NADP+ <=> (R)-3-Hydroxy-3-methyl-2-oxopentanoate + NADPH + H+ (R05068, EC 1.1.1.86). Catalysed by ketol-acid reductoisomerase: ilvC.
(9) (R)-2,3-Dihydroxy-3-methylpentanoate => (S)-3-Methyl-2-oxopentanoic acid. (R)-2,3-Dihydroxy-3-methylpentanoate <=> (S)-3-Methyl-2-oxopentanoic acid + H2O (R05070, EC 4.2.1.9). Catalysed by dihydroxy-acid dehydratase: ilvD.
(10) (S)-3-Methyl-2-oxopentanoic acid <=> L-Isoleucine. L-Isoleucine + 2-Oxoglutarate <=> (S)-3-Methyl-2-oxopentanoic acid + L-Glutamate (R02199, EC 2.6.1.42). Catalysed by branched-chain amino acid aminotransferase: KTO58_17435, KTO58_18730.

Citrate cycle, first carbon oxidation, oxaloacetate => 2-oxoglutarate (module M00010, complete in this genome)
(1) Oxaloacetate + Acetyl-CoA => Citrate. Citrate + CoA <=> Acetyl-CoA + H2O + Oxaloacetate (R00351, EC 2.3.3.1). Catalysed by citrate synthase: KTO58_00465.
(2) Citrate => Isocitrate. Citrate <=> cis-Aconitate + H2O (R01325, EC 4.2.1.3). Catalysed by aconitate hydratase: KTO58_16755. Then: Isocitrate <=> cis-Aconitate + H2O (R01900, EC 4.2.1.3). Catalysed by aconitate hydratase: KTO58_16755. Alternatively: Citrate <=> Isocitrate (R01324, EC 4.2.1.3). Catalysed by aconitate hydratase: KTO58_16755.
(3) Isocitrate => 2-Oxoglutarate. Isocitrate + NADP+ <=> Oxalosuccinate + NADPH + H+ (R01899, EC 1.1.1.42). Catalysed by isocitrate dehydrogenase: KTO58_01810, icd (KTO58_01815). Then: Oxalosuccinate <=> 2-Oxoglutarate + CO2 (R00268, EC 1.1.1.42). Catalysed by isocitrate dehydrogenase: KTO58_01810, icd. Alternatively: Isocitrate + NADP+ <=> 2-Oxoglutarate + CO2 + NADPH + H+ (R00267, EC 1.1.1.42). Catalysed by isocitrate dehydrogenase: KTO58_01810, icd.

Isoleucine biosynthesis, pyruvate => 2-oxobutanoate (module M00535, complete in this genome)
(1) Pyruvate => (R)-2-Methylmalate. Acetyl-CoA + Pyruvate + H2O <=> (R)-2-Methylmalate + CoA (R07399, EC 2.3.3.21). Catalysed by (R)-citramalate synthase: KTO58_11180.
(2) (R)-2-Methylmalate => 2-Methylmaleate. (R)-2-Methylmalate <=> 2-Methylmaleate + H2O (R03896, EC 4.2.1.35). Catalysed by 3-isopropylmalate/(R)-2-methylmalate dehydratase large subunit: leuC (KTO58_11170), leuC (KTO58_16920); 3-isopropylmalate/(R)-2-methylmalate dehydratase small subunit: leuD (KTO58_11175), leuD (KTO58_16910).
(3) 2-Methylmaleate => D-erythro-3-Methylmalate. 2-Methylmaleate + H2O <=> D-erythro-3-Methylmalate (R03898, EC 4.2.1.35). Catalysed by 3-isopropylmalate/(R)-2-methylmalate dehydratase large subunit: leuC; 3-isopropylmalate/(R)-2-methylmalate dehydratase small subunit: leuD.
(4) D-erythro-3-Methylmalate => 2-Oxobutanoate. 2-Oxobutanoate + CO2 + NADH + H+ <=> D-erythro-3-Methylmalate + NAD+ (R00994, EC 1.1.1.85). Catalysed by 3-isopropylmalate dehydrogenase: leuB (KTO58_11185), leuB (KTO58_16905).

Leucine biosynthesis, 2-oxoisovalerate => 2-oxoisocaproate (module M00432, complete in this genome)
(1) 3-Methyl-2-oxobutanoic acid + Acetyl-CoA => alpha-Isopropylmalate. alpha-Isopropylmalate + CoA <=> Acetyl-CoA + 3-Methyl-2-oxobutanoic acid + H2O (R01213, EC 2.3.3.13). Catalysed by 2-isopropylmalate synthase: KTO58_16900.
(2) alpha-Isopropylmalate => (2R,3S)-3-Isopropylmalate. alpha-Isopropylmalate <=> 2-Isopropylmaleate + H2O (R03968, EC 4.2.1.33). Catalysed by 3-isopropylmalate/(R)-2-methylmalate dehydratase large subunit: leuC; 3-isopropylmalate/(R)-2-methylmalate dehydratase small subunit: leuD. Then: (2R,3S)-3-Isopropylmalate <=> 2-Isopropylmaleate + H2O (R04001, EC 4.2.1.33). Catalysed by 3-isopropylmalate/(R)-2-methylmalate dehydratase large subunit: leuC; 3-isopropylmalate/(R)-2-methylmalate dehydratase small subunit: leuD.
(3) (2R,3S)-3-Isopropylmalate => 4-Methyl-2-oxopentanoate. (2R,3S)-3-Isopropylmalate + NAD+ <=> (2S)-2-Isopropyl-3-oxosuccinate + NADH + H+ (R04426, EC 1.1.1.85). Catalysed by 3-isopropylmalate dehydrogenase: leuB. Then: 4-Methyl-2-oxopentanoate + CO2 <=> (2S)-2-Isopropyl-3-oxosuccinate (R01652). Non-enzymatic.

Ornithine biosynthesis, glutamate => ornithine (module M00028, partly present)
(1) L-Glutamate => N-Acetyl-L-glutamate. Reaction R00259.
(2) N-Acetyl-L-glutamate => N-Acetyl-L-glutamate 5-phosphate. ATP + N-Acetyl-L-glutamate <=> ADP + N-Acetyl-L-glutamate 5-phosphate (R02649, EC 2.7.2.8). Catalysed by acetylglutamate kinase: argB (KTO58_02170).
(3) N-Acetyl-L-glutamate 5-phosphate => N-Acetyl-L-glutamate 5-semialdehyde. N-Acetyl-L-glutamate 5-semialdehyde + Orthophosphate + NADP+ <=> N-Acetyl-L-glutamate 5-phosphate + NADPH + H+ (R03443, EC 1.2.1.38). Catalysed by N-acetyl-gamma-glutamyl-phosphate reductase: argC (KTO58_02155).
(4) N-Acetyl-L-glutamate 5-semialdehyde => N-Acetylornithine. N-Acetylornithine + 2-Oxoglutarate <=> N-Acetyl-L-glutamate 5-semialdehyde + L-Glutamate (R02283, EC 2.6.1.11). Catalysed by acetylornithine/N-succinyldiaminopimelate aminotransferase: KTO58_02160.
(5) N-Acetylornithine => L-Ornithine. N-Acetylornithine + H2O <=> Acetate + L-Ornithine (R00669, EC 3.5.1.16). Catalysed by acetylornithine deacetylase: KTO58_02175.

Further reactions
  L-Aspartate => 4-Phospho-L-aspartate. ATP + L-Aspartate <=> ADP + 4-Phospho-L-aspartate (R00480, EC 2.7.2.4). Catalysed by aspartate kinase: KTO58_00810, KTO58_06270, KTO58_15510.
  4-Phospho-L-aspartate => L-Aspartate 4-semialdehyde. L-Aspartate 4-semialdehyde + Orthophosphate + NADP+ <=> 4-Phospho-L-aspartate + NADPH + H+ (R02291, EC 1.2.1.11). Catalysed by aspartate-semialdehyde dehydrogenase: KTO58_25060.
  Links 2-Oxoglutarate + L-Phenylalanine and L-Glutamate + Phenylpyruvate. L-Phenylalanine + 2-Oxoglutarate <=> Phenylpyruvate + L-Glutamate (R00694, EC 2.6.1.1). Catalysed by aspartate aminotransferase: KTO58_03995, KTO58_18510, KTO58_24520.
  Links 2-Oxoglutarate + L-Tyrosine and L-Glutamate + 3-(4-Hydroxyphenyl)pyruvate. L-Tyrosine + 2-Oxoglutarate <=> 3-(4-Hydroxyphenyl)pyruvate + L-Glutamate (R00734, EC 2.6.1.1). Catalysed by aspartate aminotransferase: KTO58_03995, KTO58_18510, KTO58_24520.
  2-Oxoglutarate => Succinyl-CoA. 2 Reduced ferredoxin + Succinyl-CoA + CO2 + 2 H+ <=> 2 Oxidized ferredoxin + 2-Oxoglutarate + CoA (R01197, EC 1.2.7.11, 1.2.7.3). Catalysed by 2-oxoglutarate/2-oxoacid ferredoxin oxidoreductase subunit alpha: KTO58_21615; 2-oxoglutarate/2-oxoacid ferredoxin oxidoreductase subunit beta: KTO58_22375.
  2-Oxoglutarate => Succinyl-CoA. 2-Oxoglutarate + CoA + NAD+ <=> Succinyl-CoA + CO2 + NADH + H+ (R08549, EC 1.2.1.105). Catalysed by 2-oxoglutarate dehydrogenase E1 component: KTO58_00990; dihydrolipoyl dehydrogenase: lpdA (KTO58_03720), lpdA (KTO58_03945), lpdA (KTO58_28075); 2-oxoglutarate dehydrogenase E2 component (dihydrolipoamide succinyltransferase): odhB (KTO58_00995), KTO58_15980.
  2-Oxoadipate => Glutaryl-CoA. 2-Oxoadipate + CoA + NAD+ <=> Glutaryl-CoA + CO2 + NADH + H+ (R01933, EC 1.2.1.-). Catalysed by dihydrolipoyl dehydrogenase: lpdA; 2-oxoglutarate dehydrogenase E2 component (dihydrolipoamide succinyltransferase): odhB, KTO58_15980.
  Pyruvate => Acetyl-CoA. Pyruvate + CoA + NAD+ <=> Acetyl-CoA + CO2 + NADH + H+ (R00209, EC 1.2.1.104). Catalysed by pyruvate dehydrogenase E1 component subunit alpha: pdhA (KTO58_10160); pyruvate dehydrogenase E1 component subunit beta: KTO58_16150; dihydrolipoyl dehydrogenase: lpdA; pyruvate dehydrogenase E2 component (dihydrolipoyllysine-residue acetyltransferase): KTO58_28320.
  Pyruvate => Acetyl-CoA. 2 Reduced ferredoxin + Acetyl-CoA + CO2 + 2 H+ <=> 2 Oxidized ferredoxin + Pyruvate + CoA (R01196, EC 1.2.7.11). Catalysed by 2-oxoglutarate/2-oxoacid ferredoxin oxidoreductase subunit alpha: KTO58_21615; 2-oxoglutarate/2-oxoacid ferredoxin oxidoreductase subunit beta: KTO58_22375.
  3-Methyl-2-oxobutanoic acid => 2-Methylpropanoyl-CoA. 3-Methyl-2-oxobutanoic acid + CoA + NAD+ <=> 2-Methylpropanoyl-CoA + CO2 + NADH + H+ (R01210, EC 1.2.1.25). Catalysed by dihydrolipoyl dehydrogenase: lpdA; 2-oxoisovalerate dehydrogenase E1 component: KTO58_23605.
  2-Oxobutanoate <=> (S)-2-Aminobutanoate. (S)-2-Aminobutanoate + 2-Oxoglutarate <=> 2-Oxobutanoate + L-Glutamate (R10991, EC 2.6.1.42). Catalysed by branched-chain amino acid aminotransferase: KTO58_17435, KTO58_18730.
  (S)-3-Methyl-2-oxopentanoic acid => (S)-2-Methylbutanoyl-CoA. (S)-3-Methyl-2-oxopentanoic acid + CoA + NAD+ <=> (S)-2-Methylbutanoyl-CoA + CO2 + NADH + H+ (R03171, EC 1.2.1.25). Catalysed by dihydrolipoyl dehydrogenase: lpdA; 2-oxoisovalerate dehydrogenase E1 component: KTO58_23605.
  Oxaloacetate <=> L-Aspartate. L-Aspartate + 2-Oxoglutarate <=> Oxaloacetate + L-Glutamate (R00355, EC 2.6.1.1). Catalysed by aspartate aminotransferase: KTO58_03995, KTO58_18510, KTO58_24520.
  alpha-Isopropylmalate => (2R,3S)-3-Isopropylmalate. (2R,3S)-3-Isopropylmalate <=> alpha-Isopropylmalate (R10170, EC 4.2.1.33). Catalysed by 3-isopropylmalate/(R)-2-methylmalate dehydratase large subunit: leuC; 3-isopropylmalate/(R)-2-methylmalate dehydratase small subunit: leuD.
  (2R,3S)-3-Isopropylmalate => 4-Methyl-2-oxopentanoate. (2R,3S)-3-Isopropylmalate + NAD+ <=> 4-Methyl-2-oxopentanoate + CO2 + NADH + H+ (R10052, EC 1.1.1.85). Catalysed by 3-isopropylmalate dehydrogenase: leuB.
  4-Methyl-2-oxopentanoate <=> L-Leucine. L-Leucine + 2-Oxoglutarate <=> 4-Methyl-2-oxopentanoate + L-Glutamate (R01090, EC 2.6.1.42). Catalysed by branched-chain amino acid aminotransferase: KTO58_17435, KTO58_18730.
  4-Methyl-2-oxopentanoate => 3-Methylbutanoyl-CoA. 4-Methyl-2-oxopentanoate + CoA + NAD+ <=> 3-Methylbutanoyl-CoA + CO2 + NADH + H+ (R01651, EC 1.2.1.25). Catalysed by dihydrolipoyl dehydrogenase: lpdA; 2-oxoisovalerate dehydrogenase E1 component: KTO58_23605.
  2-(2'-Methylthio)ethylmalic acid <=> 3-(2'-Methylthio)ethylmalic acid (R08620, EC 4.2.1.170). Catalysed by 3-isopropylmalate/(R)-2-methylmalate dehydratase large subunit: leuC.
  Links 2-Oxo-5-methylthiopentanoic acid and Homomethionine. 2-Oxo-5-methylthiopentanoic acid + L-Amino acid <=> Homomethionine + 2-Oxo acid (R08622, EC 2.6.1.-). Catalysed by branched-chain amino acid aminotransferase: KTO58_17435, KTO58_18730.
  2-(3'-Methylthio)propylmalic acid <=> 3-(3'-Methylthio)propylmalic acid (R08624, EC 4.2.1.170). Catalysed by 3-isopropylmalate/(R)-2-methylmalate dehydratase large subunit: leuC.
  Links 2-Oxo-6-methylthiohexanoic acid and Dihomomethionine. 2-Oxo-6-methylthiohexanoic acid + L-Amino acid <=> Dihomomethionine + 2-Oxo acid (R08626, EC 2.6.1.-). Catalysed by branched-chain amino acid aminotransferase: KTO58_17435, KTO58_18730.
  2-(4'-Methylthio)butylmalic acid <=> 3-(4'-Methylthio)butylmalic acid (R08628, EC 4.2.1.170). Catalysed by 3-isopropylmalate/(R)-2-methylmalate dehydratase large subunit: leuC.
  2-(5'-Methylthio)pentylmalic acid <=> 3-(5'-Methylthio)pentylmalic acid (R08634, EC 4.2.1.170). Catalysed by 3-isopropylmalate/(R)-2-methylmalate dehydratase large subunit: leuC.
  2-(6'-Methylthio)hexylmalic acid <=> 3-(6'-Methylthio)hexylmalic acid (R08641, EC 4.2.1.170). Catalysed by 3-isopropylmalate/(R)-2-methylmalate dehydratase large subunit: leuC.
  2-(7'-Methylthio)heptylmalic acid <=> 3-(7'-Methylthio)heptylmalic acid (R08645, EC 4.2.1.170). Catalysed by 3-isopropylmalate/(R)-2-methylmalate dehydratase large subunit: leuC.

Modules complete in this genome
  Valine/isoleucine biosynthesis, pyruvate => valine / 2-oxobutanoate => isoleucine (M00019)
  Citrate cycle, first carbon oxidation, oxaloacetate => 2-oxoglutarate (M00010)
  Citrate cycle, second carbon oxidation, 2-oxoglutarate => oxaloacetate (M00011)
  Isoleucine biosynthesis, pyruvate => 2-oxobutanoate (M00535)
  Leucine biosynthesis, 2-oxoisovalerate => 2-oxoisocaproate (M00432)
  Pyruvate oxidation, pyruvate => acetyl-CoA (M00307)
